Pathway: Carbon fixation in photosynthetic organisms - Lactococcus lactis AI06
KEGG pathway llj00710
Organism: Lactococcus lactis AI06 (Prokaryotes > Bacteria > Bacilli > Lactococcus)
The steps and any description are KEGG's general ones. This genome's genes are matched to them by orthology.
Class: Metabolism > Energy metabolism

## Reductive pentose phosphate cycle (Calvin cycle) (module M00165, partly present)
1. CO2 + D-Ribulose 1,5-bisphosphate => 3-Phospho-D-glycerate. Reaction R00024. No gene is listed for this step.
2. 3-Phospho-D-glycerate => 3-Phospho-D-glyceroyl phosphate. ATP + 3-Phospho-D-glycerate <=> ADP + 3-Phospho-D-glyceroyl phosphate (R01512, EC 2.7.2.3). Catalysed by phosphoglycerate kinase: pgk (LG36_0228).
3. 3-Phospho-D-glyceroyl phosphate => D-Glyceraldehyde 3-phosphate. D-Glyceraldehyde 3-phosphate + Orthophosphate + NAD+ <=> 3-Phospho-D-glyceroyl phosphate + NADH + H+ (R01061, EC 1.2.1.12). Catalysed by glyceraldehyde 3-phosphate dehydrogenase (phosphorylating): gapB (LG36_2183), gapA (LG36_0484).
4. D-Glyceraldehyde 3-phosphate <=> Glycerone phosphate (R01015, EC 5.3.1.1). Catalysed by triosephosphate isomerase (TIM): tpiA (LG36_1248).
5. D-Glyceraldehyde 3-phosphate + Glycerone phosphate => D-Fructose 1,6-bisphosphate. D-Fructose 1,6-bisphosphate <=> Glycerone phosphate + D-Glyceraldehyde 3-phosphate (R01068, EC 4.1.2.13). Catalysed by fructose-bisphosphate aldolase, class II: LG36_0662, fbaA (LG36_1864).
6. D-Fructose 1,6-bisphosphate => D-Fructose 6-phosphate. D-Fructose 1,6-bisphosphate + H2O <=> D-Fructose 6-phosphate + Orthophosphate (R00762, EC 3.1.3.11). Catalysed by fructose-1,6-bisphosphatase III: fbp (LG36_0238).
7. D-Fructose 6-phosphate + D-Glyceraldehyde 3-phosphate <=> D-Erythrose 4-phosphate + D-Xylulose 5-phosphate (R01067, EC 2.2.1.1). Catalysed by transketolase: LG36_1574.
8. D-Erythrose 4-phosphate + Glycerone phosphate => Sedoheptulose 1,7-bisphosphate. Sedoheptulose 1,7-bisphosphate <=> Glycerone phosphate + D-Erythrose 4-phosphate (R01829, EC 4.1.2.13). Catalysed by fructose-bisphosphate aldolase, class II: LG36_0662, fbaA.
9. From the product of step 7: D-Erythrose 4-phosphate + D-Fructose 6-phosphate => Sedoheptulose 7-phosphate + D-Glyceraldehyde 3-phosphate. Reaction R08575. No gene is listed for this step.
10. From the product of step 8: Sedoheptulose 1,7-bisphosphate => Sedoheptulose 7-phosphate. Reaction R01845. No gene is listed for this step.
11. Sedoheptulose 7-phosphate + D-Glyceraldehyde 3-phosphate <=> D-Ribose 5-phosphate + D-Xylulose 5-phosphate (R01641, EC 2.2.1.1). Catalysed by transketolase: LG36_1574.
12. D-Ribose 5-phosphate <=> D-Ribulose 5-phosphate (R01056, EC 5.3.1.6). Catalysed by ribose 5-phosphate isomerase A: rpiA (LG36_2170), LG36_0650.
13. From the product of step 11: D-Xylulose 5-phosphate => D-Ribulose 5-phosphate. D-Ribulose 5-phosphate <=> D-Xylulose 5-phosphate (R01529, EC 5.1.3.1). Catalysed by ribulose-phosphate 3-epimerase: rpe (LG36_1881).
14. D-Ribulose 5-phosphate => D-Ribulose 1,5-bisphosphate. Reaction R01523. No gene is listed for this step.
